Pantoea.dispersa_29_model (LanCong07/maize): Transport
Organism: Pantoea dispersa
36 reactions.
The model file names no subsystems; reactions are grouped by the subsystem or pathway that their identifiers have in BiGG, VMH, KEGG or MetaCyc, so a group may be only a fragment of its pathway.

reaction | equation | compartment | EC | gene rule | PMID
Acetate reversible transport via proton symport | Acetate [cytosol] + H+ [extracellular space] → Acetate [extracellular space] + H+ [cytosol] | several | - | - | -
L-alanine transport via ABC system | L-Alanine [extracellular space] + ATP [cytosol] + H2O [cytosol] → ADP [cytosol] + L-Alanine [cytosol] + H+ [cytosol] + Phosphate [cytosol] | several | - | - | -
AMP transport inout via proton symport | AMP [extracellular space] + H+ [extracellular space] → AMP [cytosol] + H+ [cytosol] | several | - | - | -
L asparagine reversible transport via proton symport | L-Asparagine [extracellular space] + H+ [extracellular space] → L-Asparagine [cytosol] + H+ [cytosol] | several | - | - | -
L aspartate reversible transport via proton symport | L-Aspartate [extracellular space] + H+ [extracellular space] → L-Aspartate [cytosol] + H+ [cytosol] | several | - | - | -
CMP transport inout via proton symport | CMP [extracellular space] + H+ [extracellular space] → CMP [cytosol] + H+ [cytosol] | several | - | - | -
Copper transport via ABC system | ATP [cytosol] + Copper [extracellular space] + H2O [cytosol] → ADP [cytosol] + Copper [cytosol] + H+ [cytosol] + Phosphate [cytosol] | several | 3.6.3.4 | - | -
DTMP transport inout via proton symport | DTMP [extracellular space] + H+ [extracellular space] → DTMP [cytosol] + H+ [cytosol] | several | - | - | -
Ethanol transport out via proton antiport | Ethanol [cytosol] + H+ [extracellular space] → Ethanol [extracellular space] + H+ [cytosol] | several | - | - | -
Fructose 6 phosphate transport via phosphate antiport | D-Fructose 6-phosphate [extracellular space] + 2 Phosphate [cytosol] → D-Fructose 6-phosphate [cytosol] + 2 Phosphate [extracellular space] | several | - | - | -
Folate transport via proton simport | Folate [extracellular space] + H+ [extracellular space] → Folate [cytosol] + H+ [cytosol] | several | - | - | -
Galactose transport via PTS | D-Galactose [extracellular space] + Phosphoenolpyruvate [cytosol] ⇌ D-Galactose 6-phosphate [cytosol] + Pyruvate [cytosol] | several | - | - | -
GMP transport inout via proton symport | GMP [extracellular space] + H+ [extracellular space] → GMP [cytosol] + H+ [cytosol] | several | - | - | -
L histidine reversible transport via proton symport | H+ [extracellular space] + L-Histidine [extracellular space] → H+ [cytosol] + L-Histidine [cytosol] | several | - | - | -
L isoleucine reversible transport via proton symport | H+ [extracellular space] + L-Isoleucine [extracellular space] → H+ [cytosol] + L-Isoleucine [cytosol] | several | - | - | -
L leucine reversible transport via proton symport | H+ [extracellular space] + L-Leucine [extracellular space] → H+ [cytosol] + L-Leucine [cytosol] | several | - | - | -
MALTHPabc | ATP [cytosol] + H2O [cytosol] + Maltoheptaose [extracellular space] → ADP [cytosol] + H+ [cytosol] + Maltoheptaose [cytosol] + Phosphate [cytosol] | several | - | - | -
Maltotriose transport via ABC system | ATP [cytosol] + H2O [cytosol] + Maltotriose [extracellular space] → ADP [cytosol] + H+ [cytosol] + Maltotriose [cytosol] + Phosphate [cytosol] | several | 3.6.3 | - | -
Magnesium transport via ABC system | ATP [cytosol] + H2O [cytosol] + Magnesium [extracellular space] → ADP [cytosol] + H+ [cytosol] + Magnesium [cytosol] + Phosphate [cytosol] | several | 3.6.3.2 | - | -
Manganese transport in via proton symport | H+ [extracellular space] + Manganese [extracellular space] → H+ [cytosol] + Manganese [cytosol] | several | - | - | -
Nitrite transport in via proton symport, reversible | H+ [extracellular space] + Nitrite [extracellular space] → H+ [cytosol] + Nitrite [cytosol] | several | - | - | -
L phenylalanine reversible transport via proton symport | H+ [extracellular space] + L-Phenylalanine [extracellular space] → H+ [cytosol] + L-Phenylalanine [cytosol] | several | - | - | -
Riboflavin transport in via proton symport | H+ [extracellular space] + Riboflavin C17H20N4O6 [extracellular space] → H+ [cytosol] + Riboflavin C17H20N4O6 [cytosol] | several | - | - | -
L serine reversible transport via proton symport | H+ [extracellular space] + L-Serine [extracellular space] → H+ [cytosol] + L-Serine [cytosol] | several | - | - | -
L threonine reversible transport via proton symport | H+ [extracellular space] + L-Threonine [extracellular space] → H+ [cytosol] + L-Threonine [cytosol] | several | - | - | -
L tryptophan reversible transport via proton symport | H+ [extracellular space] + L-Tryptophan [extracellular space] → H+ [cytosol] + L-Tryptophan [cytosol] | several | - | - | -
L tyrosine reversible transport via proton symport | H+ [extracellular space] + L-Tyrosine [extracellular space] → H+ [cytosol] + L-Tyrosine [cytosol] | several | - | - | -
L valine reversible transport via proton symport | H+ [extracellular space] + L-Valine [extracellular space] → H+ [cytosol] + L-Valine [cytosol] | several | - | - | -
Boundary reactions, extracellular space, both ways: Coenzyme A; Chloride; 1-deoxy-D-xylulose; D-Fructose 6-phosphate; Iron (Fe3+).
Boundary reactions, cytosol, both ways: Co2+.
Boundary reactions, extracellular space, leaves the system: Octacosanoyl-CoA; Trithionate.